Cardiolipin Biosynthesis CL(14:0/14:0/15:0/25:0) (SMP0198818)

Organism: Homo sapiens
Category: Metabolic

Description:
Cardiolipin (CL) is an important component of the inner mitochondrial membrane where it constitutes about 20% of the total lipid composition. It is essential for the optimal function of numerous enzymes that are involved in mitochondrial energy metabolism (Wikipedia). Cardiolipin biosynthesis occurs mainly in the mitochondria, but there also exists an alternative synthesis route for CDP-diacylglycerol that takes place in the endoplasmic reticulum. This second route may supplement this pathway. All membrane-localized enzymes are coloured dark green in the image. First, dihydroxyacetone phosphate (or glycerone phosphate) from glycolysis is used by the cytosolic enzyme glycerol-3-phosphate dehydrogenase [NAD(+)] to synthesize sn-glycerol 3-phosphate. Second, the mitochondrial outer membrane enzyme glycerol-3-phosphate acyltransferase esterifies an acyl-group to the sn-1 position of sn-glycerol 3-phosphate to form 1-acyl-sn-glycerol 3-phosphate (lysophosphatidic acid or LPA). Third, the enzyme 1-acyl-sn-glycerol-3-phosphate acyltransferase converts LPA into phosphatidic acid (PA or 1,2-diacyl-sn-glycerol 3-phosphate) by esterifying an acyl-group to the sn-2 position of the glycerol backbone. PA is then transferred to the inner mitochondrial membrane to continue cardiolipin synthesis. Fourth, magnesium-dependent phosphatidate cytidylyltransferase catalyzes the conversion of PA into CDP-diacylglycerol. Fifth, CDP-diacylglycerol--glycerol-3-phosphate 3-phosphatidyltransferase synthesizes phosphatidylglycerophosphate (PGP). Sixth, phosphatidylglycerophosphatase and protein-tyrosine phosphatase dephosphorylates PGP to form phosphatidylglycerol (PG). Last, cardiolipin synthase catalyzes the synthesis of cardiolipin by transferring a phosphatidyl group from a second CDP-diacylglycerol to PG. It requires a divalent metal cation cofactor.

Reactions among these elements:
1. Dihydroxyacetone phosphate + NADH => Glycerol 3-phosphate + NAD; catalysed by Glycerol-3-phosphate dehydrogenase [NAD(+)], cytoplasmic (GPD1)
2. CDP-DG(14:0/14:0) + Glycerol 3-phosphate => PGP(14:0/14:0) + Cytidine monophosphate; catalysed by CDP-diacylglycerol--glycerol-3-phosphate 3-phosphatidyltransferase, mitochondrial
3. Tetradecanoyl-CoA  + Glycerol 3-phosphate => Coenzyme A + LysoPA(14:0/0:0); catalysed by Glycerol-3-phosphate acyltransferase (GPAM), glycerol-3-phosphate acyltransferase
4. LysoPA(14:0/0:0) + Tetradecanoyl-CoA  => Coenzyme A + PA(14:0/14:0); catalysed by 1-Acyl-sn-glycerol-3-phosphate acyltransferase epsilon

Proteins:
Glycerol-3-phosphate dehydrogenase [NAD(+)], cytoplasmic (GPD1, P21695); 1-Acyl-sn-glycerol-3-phosphate acyltransferase epsilon (AGPAT5, Q9NUQ2); Phosphatidate cytidylyltransferase 2 (CDS2, O95674); CDP-diacylglycerol--glycerol-3-phosphate 3-phosphatidyltransferase, mitochondrial (PGS1, Q32NB8); Phosphatidylglycerophosphatase and protein-tyrosine phosphatase 1 (PTPMT1, Q8WUK0); Cardiolipin synthase (CRLS1, Q9UJA2); Glycerol-3-phosphate acyltransferase

Genes in the diagram:
GPAM

Metabolites:
CDP-DG(14:0/14:0); CDP-DG(15:0/25:0); CL(14:0/14:0/15:0/25:0); Coenzyme A; Cytidine monophosphate; Cytidine triphosphate; Dihydroxyacetone phosphate; Glycerol 3-phosphate; Hydrogen Ion; LysoPA(14:0/0:0); NAD; NADH; PA(14:0/14:0); PG(16:0/16:0); PGP(14:0/14:0); Phosphate; Pyrophosphate; Tetradecanoyl-CoA ; Water

References:
PMID 16678169, PMID 21173190, PMID 22409430, PMID 16460752, PMID 24549054, PMID 7772607, PMID 14702039, PMID 17974005